BiGGr 562_29111: Alternate Carbon Metabolism
Organism: Escherichia coli (genome 562.29111)
208 reactions and 204 genes.
The model file names no subsystems; reactions are grouped by the subsystem or pathway that their identifiers have in BiGG, VMH, KEGG or MetaCyc, so a group may be only a fragment of its pathway.

reaction | equation | compartment | EC | gene rule | PMID
phosphopentomutase | alpha-D-ribose 1-phosphate(2-) <=> D-ribofuranose 5-phosphate(2-) | cytosol | 5.4.2, 5.4.2.2, 5.4.2.7 | GABKBJOC_03145 | -
ribose 5-phosphate phosphatase | H2O + D-ribofuranose 5-phosphate(2-) => phosphate + D-ribofuranose | cytosol | - | GABKBJOC_04177 or GABKBJOC_01135 or GABKBJOC_03943 or GABKBJOC_00675 or GABKBJOC_02404 | -
ribokinase | ATP(4-) + D-ribofuranose => ADP(3-) + hydron + D-ribofuranose 5-phosphate(2-) | cytosol | 2.7.1.15 | GABKBJOC_02346 | -
Propionate kinase | ADP(3-) + propanoyl phosphate(2-) <=> ATP(4-) + propionate | cytosol | 2.7.2.15 | GABKBJOC_01707 | -
xylulokinase | ATP(4-) + D-xylulose => ADP(3-) + hydron + D-xylulose 5-phosphate(2-) | cytosol | 2.7.1.17 | GABKBJOC_03226 or GABKBJOC_02563 | -
galactokinase | ATP(4-) + alpha-D-galactose <=> ADP(3-) + alpha-D-galactose 1-phosphate(2-) + hydron | cytosol | 2.7.1.6 | GABKBJOC_04025 | -
UDPglucose--hexose-1-phosphate uridylyltransferase | alpha-D-galactose 1-phosphate(2-) + UDP-alpha-D-glucose(2-) <=> D-glucopyranose 1-phosphate(2-) + UDP-alpha-D-galactose(2-) | cytosol | 2.7.7.12 | GABKBJOC_04026 | -
phosphoglucomutase | D-glucopyranose 1-phosphate(2-) <=> D-glucopyranose 6-phosphate(2-) | cytosol | 5.4.2.2, 5.4.2.5, 5.4.2.8 | GABKBJOC_01135 or GABKBJOC_03957 or GABKBJOC_04965 | -
alpha,alpha-trehalose-phosphate synthase (UDP-forming) | D-glucopyranose 6-phosphate(2-) + UDP-alpha-D-glucose(2-) => hydron + alpha,alpha-trehalose 6-phosphate(2-) + UDP(3-) | cytosol | 2.4.1.15 | GABKBJOC_00142 | -
Cinnamate dioxygenase | trans-cinnamate + hydron + NADH(2-) + dioxygen => (E)-3-[(5S,6R)-5,6-dihydroxycyclohexa-1,3-dienyl]acrylate + NAD(1-) | cytosol | 1.14.12.19 | GABKBJOC_01006 and GABKBJOC_01002 and GABKBJOC_01004 and GABKBJOC_01003 | -
2,3-dihydroxycinnamate dehydrogenase | (E)-3-[(5S,6R)-5,6-dihydroxycyclohexa-1,3-dienyl]acrylate + NAD(1-) => trans-caffeate + hydron + NADH(2-) | cytosol | 1.3.1.87 | GABKBJOC_01005 | -
2,3-dihydroxycinnamate 1,2-dioxygenase | trans-caffeate + dioxygen => hydron + 2-hydroxy-6-oxonona-2,4,7-trienedioate | cytosol | 1.13.11.16 | GABKBJOC_03567 | -
lacaldehyde reductase (S-propane-1,2-diol forming) | hydron + (S)-lactaldehyde + NADH(2-) <=> (S)-propane-1,2-diol + NAD(1-) | cytosol | 1.1.1.77 | GABKBJOC_01259 | -
aldehyde dehydrogenase (butanal, NAD) | butanal + H2O + NAD(1-) => butyrate + 2 hydron + NADH(2-) | cytosol | - | - | -
Acetyl-CoA:butyrate-CoA transferase | acetyl-CoA(4-) + butyrate => acetate + butyryl-CoA(4-) | cytosol | 2.8.3.8 | GAP | -
alcohol dehydrogenase (glycerol) | D-glyceraldehyde + hydron + NADH(2-) <=> glycerol + NAD(1-) | cytosol | 1.1.1.21, 1.1.1.72 | GABKBJOC_05479 or GABKBJOC_04801 | -
glycerol kinase | ATP(4-) + glycerol => ADP(3-) + sn-glycerol 3-phosphate(2-) + hydron | cytosol | 2.7.1.30 | GABKBJOC_02163 | -
glycerol-3-phosphatase | sn-glycerol 3-phosphate(2-) + H2O => glycerol + phosphate | cytosol | 3.1.3.2, 3.1.3.21 | GABKBJOC_04177 or GABKBJOC_03943 | -
Glycerol dehydrogenase | glycerol + NAD(1-) => dihydroxyacetone + hydron + NADH(2-) | cytosol | 1.1.1.6 | GABKBJOC_02589 | -
Dihydroxyacetone phosphotransferase | dihydroxyacetone + phosphonatoenolpyruvate => glycerone phosphate(2-) + pyruvate | cytosol | 2.7.1.121 | GABKBJOC_04759 and GABKBJOC_04757 and GABKBJOC_00883 and GABKBJOC_00882 and GABKBJOC_04758 | -
Rhamnulose-1-phosphate aldolase | L-rhamnulose 1-phosphate(2-) <=> glycerone phosphate(2-) + (S)-lactaldehyde | cytosol | 4.1.2.19 | GABKBJOC_02186 | -
Tagatose-bisphosphate aldolase | D-tagatofuranose 1,6-bisphosphate(4-) <=> glycerone phosphate(2-) + glyceraldehyde 3-phosphate(2-) | cytosol | 4.1.2.40 | (GABKBJOC_01721 and GABKBJOC_01728) or (GABKBJOC_00344 and GABKBJOC_00345) | -
glycerol-3-phosphate dehydrogenase (NADP) | sn-glycerol 3-phosphate(2-) + NADP(3-) <=> glycerone phosphate(2-) + hydron + NADPH(4-) | cytosol | 1.1.1.94 | GABKBJOC_02514 | -
L-fuculose 1-phosphate aldolase | L-fuculose 1-phosphate(2-) <=> glycerone phosphate(2-) + (S)-lactaldehyde | cytosol | 4.1.2.17 | GABKBJOC_01188 or GABKBJOC_01260 | -
alkaline phosphatase | glycerone phosphate(2-) + H2O => dihydroxyacetone + phosphate | cytosol | 3.1.3, 3.1.3.1, 3.1.3.2 | GABKBJOC_01135 | -
lactaldehyde dehydrogenase | H2O + (S)-lactaldehyde + NAD(1-) => 2 hydron + (S)-lactate + NADH(2-) | cytosol | 1.2.1.22 | GABKBJOC_05417 | -
sorbitol-6-phosphate dehydrogenase | NAD(1-) + D-glucitol 6-phosphate(2-) <=> beta-D-fructofuranose 6-phosphate(2-) + hydron + NADH(2-) | cytosol | 1.1.1.140 | GABKBJOC_01151 | -
mannose-6-phosphate isomerase | alpha-D-mannose 6-phosphate(2-) <=> beta-D-fructofuranose 6-phosphate(2-) | cytosol | 5.3.1.8 | GABKBJOC_05287 | -
mannitol-1-phosphate 5-dehydrogenase | D-mannitol 1-phosphate(2-) + NAD(1-) <=> beta-D-fructofuranose 6-phosphate(2-) + hydron + NADH(2-) | cytosol | 1.1.1.17 | GABKBJOC_02525 | -
D-fructose 6-phosphate phosphatase | beta-D-fructofuranose 6-phosphate(2-) + H2O => beta-D-fructofuranose + phosphate | cytosol | - | GABKBJOC_04177 or GABKBJOC_02404 or GABKBJOC_01135 or GABKBJOC_00675 or GABKBJOC_02270 | -
xylose isomerase | D-glucopyranose <=> beta-D-fructofuranose | cytosol | 5.3.1.5 | GABKBJOC_02562 | -
hexokinase (D-fructose:ATP) | ATP(4-) + beta-D-fructofuranose => ADP(3-) + beta-D-fructofuranose 6-phosphate(2-) + hydron | cytosol | 2.7.1.1, 2.7.1.4 | GABKBJOC_03613 | -
Allulose 6-phosphate epimerase | D-psicose 6-phosphate(2-) <=> beta-D-fructofuranose 6-phosphate(2-) | cytosol | 5.1.3, 5.1.3.- | GAP | -
Galactitol-1-phosphate dehydrogenase | galactitol 1-phosphate(2-) + NAD(1-) <=> hydron + NADH(2-) + D-tagatopyranose 1-phosphate(2-) | cytosol | 1.1.1.251, 1.1.1. | GABKBJOC_00339 | -
Mannonate oxidoreductase | D-mannonate + NAD(1-) <=> D-fructofuranuronate + hydron + NADH(2-) | cytosol | 1.1.1.57 | GABKBJOC_05563 | -
glucuronate isomerase (D-glucuronate) | D-glucopyranuronate <=> D-fructofuranuronate | cytosol | 5.3.1.12 | GABKBJOC_01682 | -
tagaturonate reductase | D-altronate + NAD(1-) <=> hydron + NADH(2-) + D-tagaturonate | cytosol | 1.1.1.58 | GABKBJOC_05529 | -
2-dehydro-L-gulonate reductase (NADH) | 2-dehydro-L-idonate + hydron + NADH(2-) => L-idonate + NAD(1-) | cytosol | - | GABKBJOC_02574 | -
L-idonate 5-dehydrogenase | 5-dehydro-D-gluconate + hydron + NADH(2-) <=> L-idonate + NAD(1-) | cytosol | 1.1.1.264, 1.1.1.366 | GAP | -
2,3-dihydroxyphenylpropionate dehydrogenase | 3-(cis-5,6-dihydroxycyclohexa-1,3-dienyl)propanoate + NAD(1-) => 3-(2,3-dihydroxyphenyl)propanoate + hydron + NADH(2-) | cytosol | 1.3.1.87 | GABKBJOC_01005 | -
2,3-dihydroxypheylpropionate 1,2-dioxygenase | 3-(2,3-dihydroxyphenyl)propanoate + dioxygen => hydron + 2-hydroxy-6-oxonona-2,4-dienedioate | cytosol | 1.13.11.16 | GABKBJOC_03567 | -
2,5-diketo-D-gluconate reductase (NADPH) | 2,5-didehydro-D-gluconate + hydron + NADPH(4-) => 5-dehydro-D-gluconate + NADP(3-) | cytosol | 1.1.1, 1.1.1.215 | GABKBJOC_02574 | -
5-keto-D-gluconate 5-reductase | D-gluconate + NAD(1-) <=> 5-dehydro-D-gluconate + hydron + NADH(2-) | cytosol | - | GABKBJOC_01308 | -
L-indonate 5-dehydrogenase (NADP) | 5-dehydro-D-gluconate + hydron + NADPH(4-) => L-idonate + NADP(3-) | cytosol | 1.1.1.264 | GAP | -
aldehyde dehydrogenase (acetaldehyde, NADP) | acetaldehyde + H2O + NADP(3-) => acetate + 2 hydron + NADPH(4-) | cytosol | 1.2.1.-, 1.2.1.4, 1.2.1.5 | GABKBJOC_02538 or GABKBJOC_01517 or GABKBJOC_01511 or GABKBJOC_03713 or GABKBJOC_02990 | -
2-dehydro-L-gulonate reductase (NADPH) | 2-dehydro-L-idonate + hydron + NADPH(4-) => L-idonate + NADP(3-) | cytosol | - | GABKBJOC_02574 | -
gamma-glutamyl-gamma aminobutyric acid dehydrogenase | gamma-glutamyl-gamma-aminobutyraldehyde + H2O + NADP(3-) <=> 4-(L-gamma-glutamylamino)butanoate + 2 hydron + NADPH(4-) | cytosol | 1.2.1.- | GABKBJOC_04947 | -
gamma-glutamyl-gamma-aminobutyric acid hydrolase | 4-(L-gamma-glutamylamino)butanoate + H2O => gamma-aminobutyric acid + L-glutamate(1-) | cytosol | 3.5.1.94 | GABKBJOC_04945 | -
gamma glutamyl putrescine synthase | ATP(4-) + L-glutamate(1-) + 1,4-butanediammonium => ADP(3-) + gamma-L-glutamylputrescinium(1+) + hydron + phosphate | cytosol | 6.3.1.11 | GABKBJOC_04944 | -
gamma glutamyl putrescine oxidase | gamma-L-glutamylputrescinium(1+) + H2O + dioxygen => gamma-glutamyl-gamma-aminobutyraldehyde + hydrogen peroxide + ammonium | cytosol | - | GABKBJOC_04948 | -
Hydroxypyruvate reductase (NADPH) | hydron + 3-hydroxypyruvate + NADPH(4-) => D-glycerate + NADP(3-) | cytosol | 1.1.1, 1.1.1.79, 1.1.1.81 | GABKBJOC_04525 or GABKBJOC_02574 | -
aldehyde dehydrogenase (propanal, NADP) | H2O + NADP(3-) + propanal => 2 hydron + NADPH(4-) + propionate | cytosol | - | GABKBJOC_02538 or GABKBJOC_02990 or GABKBJOC_01517 | -
3-keto-L-gulonate 6-phosphate decarboxylase | 3-dehydro-L-gulonate 6-phosphate + hydron => CO2 + L-xylulose 5-phosphate(2-) | cytosol | 4.1.1.85 | GABKBJOC_02919 or GABKBJOC_02546 | -
L-xylulose 5-phosphate 3-epimerase | L-xylulose 5-phosphate(2-) => L-ribulose 5-phosphate(2-) | cytosol | 5.-.-.-, 5.1.3.22 | GABKBJOC_02920 or GABKBJOC_02545 | -
L-ribulose-phosphate 4-epimerase | L-ribulose 5-phosphate(2-) <=> D-xylulose 5-phosphate(2-) | cytosol | 5.1.3.4 | GABKBJOC_03224 or GABKBJOC_02921 or GABKBJOC_02544 | -
2,3 dioxo-L-gulonate reductase | 2,3-diketogulonate + hydron + NADH(2-) => 3-dehydro-L-gulonate + NAD(1-) | cytosol | 1.1.1.130 | GABKBJOC_02552 | -
3-keto-L-gulonate kinase | 3-dehydro-L-gulonate + ATP(4-) => 3-dehydro-L-gulonate 6-phosphate + ADP(3-) + hydron | cytosol | 2.7.1.53 | GABKBJOC_02547 | -
2,5-diketo-D-gluconate reductase | 2,5-didehydro-D-gluconate + hydron + NADPH(4-) => 2-dehydro-L-idonate + NADP(3-) | cytosol | - | GABKBJOC_01518 or GABKBJOC_03373 | -
2-Dehydro-L-gulonate reductase to gluconate (NADH) | 2-dehydro-L-idonate + hydron + NADH(2-) => D-gluconate + NAD(1-) | cytosol | - | GABKBJOC_02574 | -
ureidoglycolate dehydrogenase | NAD(1-) + (-)-ureidoglycolate => hydron + NADH(2-) + oxalurate | cytosol | 1.1.1.154, 1.1.1.350 | GABKBJOC_03733 | -
3-(3-hydroxy-phenyl)propionate hydroxylase | 3-(3-hydroxyphenyl)propanoate + hydron + NADH(2-) + dioxygen => 3-(2,3-dihydroxyphenyl)propanoate + H2O + NAD(1-) | cytosol | 1.14.13.127 | GABKBJOC_03566 | -
malate decarboxylating oxidoreductase (decarboxylating) | (R)-malate(2-) + NAD(1-) => CO2 + NADH(2-) + pyruvate | cytosol | 1.1.1.83 | GABKBJOC_05098 | -
Hydroxypyruvate reductase (NADH) | hydron + 3-hydroxypyruvate + NADH(2-) => D-glycerate + NAD(1-) | cytosol | 1.1.1.26, 1.1.1.29, 1.1.1.81 | GABKBJOC_04525 or GABKBJOC_02574 | -
L-galactonate oxidoreductase | L-galactonate + NAD(1-) => hydron + NADH(2-) + D-tagaturonate | cytosol | 1.1.1. | GABKBJOC_03118 | -
Phenylpropanoate Dioxygenase | hydron + NADH(2-) + dioxygen + 3-phenylpropionate => 3-(cis-5,6-dihydroxycyclohexa-1,3-dienyl)propanoate + NAD(1-) | cytosol | 1.14.12.19 | GABKBJOC_01006 and GABKBJOC_01002 and GABKBJOC_01004 and GABKBJOC_01003 | -
aldehyde dehydrogenase (phenylacetaldehyde, NAD) | H2O + NAD(1-) + phenylacetaldehyde <=> 2 hydron + NADH(2-) + phenylacetate | cytosol | 1.2.1.39, 1.2.1.5 | GABKBJOC_05392 | -
3-hydroxycinnamate hydroxylase | trans-3-coumarate + hydron + NADH(2-) + dioxygen => trans-caffeate + H2O + NAD(1-) | cytosol | 1.14.13.127 | GABKBJOC_03566 | -
7-?-hydroxysteroid dehydrogenase | Cholate c + NAD(1-) => 3alpha,12alpha-dihydroxy-7-oxo-5beta-cholanate + hydron + NADH(2-) | cytosol | - | GABKBJOC_05281 | -
Propane-1,2-diol:NADP+ 1-oxidoreductase | hydron + (R)-lactaldehyde + NADPH(4-) => (R)-propane-1,2-diol + NADP(3-) | cytosol | 1.1.1 | GABKBJOC_03546 | -
oxepin-CoA hydrolase/ 3-oxo-5,6-dehydrosuberyl-CoA semialdehyde dehydrogenase (NADP+) | 2-oxepin-2(3H)-ylideneacetyl-CoA(4-) + 2 H2O + NADP(3-) => 3-oxo-5,6-dehydrosuberyl-CoA(5-) + 2 hydron + NADPH(4-) | cytosol | - | GABKBJOC_05394 | -
3-oxo-5,6-dehydrosuberyl-CoA thiolase | 3-oxo-5,6-dehydrosuberyl-CoA(5-) + coenzyme A(4-) => 2,3-didehydroadipoyl-CoA(5-) + acetyl-CoA(4-) | cytosol | 2.3.1.223 | GABKBJOC_05404 and GABKBJOC_05401 | -
2,3-dehydroadipyl-CoA hydratase | 2,3-didehydroadipoyl-CoA(5-) + H2O <=> (3S)-hydroxyadipyl-CoA(5-) | cytosol | 4.2.1.17 | GABKBJOC_05400 | -
3-hydroxyadipyl-CoA dehydrogenase (NAD+) | (3S)-hydroxyadipyl-CoA(5-) + NAD(1-) <=> hydron + NADH(2-) + 3-oxoadipyl-CoA(5-) | cytosol | 1.1.1.157, 1.1.1.35 | GABKBJOC_05402 | -
Methylmalonyl-CoA decarboxylase | hydron + (S)-methylmalonyl-CoA(5-) => CO2 + propionyl-CoA(4-) | cytosol | 4.1.1.41, 4.1.1.9 | GABKBJOC_01404 | -
Propanoyl-CoA: succinate CoA-transferase | propionyl-CoA(4-) + succinate(2-) => propionate + succinyl-CoA(5-) | cytosol | 2.8.3.1 | GABKBJOC_01405 | -
acetate-CoA ligase (ADP-forming) | ATP(4-) + coenzyme A(4-) + propionate => ADP(3-) + phosphate + propionyl-CoA(4-) | cytosol | 6.2.1.13 | GABKBJOC_02729 or GABKBJOC_03555 | -
Phosphate acetyltransferase | phosphate + propionyl-CoA(4-) => coenzyme A(4-) + propanoyl phosphate(2-) | cytosol | 2.3.1.222, 2.3.1.8 | GABKBJOC_00679 | -
phenylacetate-CoA ligase | ATP(4-) + coenzyme A(4-) + phenylacetate => adenosine 5'-monophosphate(2-) + phenylacetyl-CoA(4-) + diphosphate(3-) | cytosol | 6.2.1.30 | GABKBJOC_05405 | -
phenylacetyl-CoA thioesterase | H2O + phenylacetyl-CoA(4-) => coenzyme A(4-) + hydron + phenylacetate | cytosol | - | GABKBJOC_05403 | -
maltose O-acetyltransferase | acetyl-CoA(4-) + maltose <=> 1-O-acetylmaltose + coenzyme A(4-) | cytosol | 2.3.1.79 | GABKBJOC_03679 | -
D-glucose O-acetyltransferase | acetyl-CoA(4-) + D-glucopyranose <=> 6-O-acetyl-beta-D-glucose + coenzyme A(4-) | cytosol | 2.3.1.79 | GABKBJOC_03679 | -
2-Oxobutanoate formate lyase | 2-oxobutanoate + coenzyme A(4-) => formate + propionyl-CoA(4-) | cytosol | 2.3.1, 2.3.1.54 | (GABKBJOC_04271 and GABKBJOC_04272 and GABKBJOC_01043) or (GABKBJOC_04271 and GABKBJOC_04272) or (GABKBJOC_04271 and GABKBJOC_01706) | -
Formyl-CoA Transferase | formyl-CoA(4-) + oxalate(2-) <=> formate + oxalyl-CoA(5-) | cytosol | 2.8.3.16 | GABKBJOC_00841 | -
Oxalyl-CoA decarboxylase | hydron + oxalyl-CoA(5-) => CO2 + formyl-CoA(4-) | cytosol | 4.1.1.8 | GABKBJOC_00840 | -
2-methylcitrate synthase | H2O + oxaloacetate(2-) + propionyl-CoA(4-) => 2-methylcitrate(3-) + coenzyme A(4-) + hydron | cytosol | 2.3.3.5 | GABKBJOC_03553 | -
2-methylcitrate dehydratase | 2-methylcitrate(3-) => (Z)-but-2-ene-1,2,3-tricarboxylate + H2O | cytosol | 4.2.1.79 | GABKBJOC_03554 | -
2-methylisocitrate dehydratase | (Z)-but-2-ene-1,2,3-tricarboxylate + H2O <=> (2S,3R)-3-hydroxybutane-1,2,3-tricarboxylate | cytosol | 4.2.1.99 | GABKBJOC_03279 | -
methylisocitrate lyase | (2S,3R)-3-hydroxybutane-1,2,3-tricarboxylate <=> pyruvate + succinate(2-) | cytosol | 4.1.3.30 | GABKBJOC_03552 | -
2-dehydro-3-deoxy-6-phosphogalactonate aldolase | 6-phosphonato-2-dehydro-3-deoxy-D-galactate(3-) <=> glyceraldehyde 3-phosphate(2-) + pyruvate | cytosol | 4.1.2.21, 4.1.2.55 | GABKBJOC_02408 | -
Glyceraldehyde-3-phosphate phosphatase | glyceraldehyde 3-phosphate(2-) + H2O => D-glyceraldehyde + phosphate | cytosol | - | GABKBJOC_05169 | -
2-keto-3-deoxy-L-rhamnonate aldolase | 2-dehydro-3-deoxy-L-rhamnonate <=> (S)-lactaldehyde + pyruvate | cytosol | - | GABKBJOC_00632 | -
lacaldehyde reductase (S-propane-1,2-diol forming) | hydron + (S)-lactaldehyde + NADPH(4-) => (S)-propane-1,2-diol + NADP(3-) | cytosol | - | GABKBJOC_03546 | -
1,3-propanediol dehydrogenase | 3-hydroxypropanal + hydron + NADPH(4-) <=> propane-1,3-diol + NADP(3-) | cytosol | - | GABKBJOC_01517 | -
acrylyl-CoA reductase | NADP(3-) + propionyl-CoA(4-) <=> hydron + NADPH(4-) + acryloyl-CoA(4-) | cytosol | 1.3.1.-, 1.3.1.84 | GABKBJOC_01838 | -
2,5-diketo-D-gluconate reductase (NADH) | 2,5-didehydro-D-gluconate + hydron + NADH(2-) => 5-dehydro-D-gluconate + NAD(1-) | cytosol | - | GABKBJOC_02574 | -
5-dehydro-D-gluconate reductase | 5-dehydro-D-gluconate + hydron + NADPH(4-) => D-gluconate + NADP(3-) | cytosol | 1.1.1, 1.1.1.69 | GAP | -
3-Hydroxypropanal Dehydrogenase | 3-hydroxypropanal + H2O + NAD(1-) => 3-hydroxypropionate + 2 hydron + NADH(2-) | cytosol | - | GABKBJOC_04947 | -
2-Dehydro-L-gulonate reductase to gluconate (NADPH) | 2-dehydro-L-idonate + hydron + NADPH(4-) => D-gluconate + NADP(3-) | cytosol | - | GABKBJOC_02574 | -
NADPH-dependent curcumin reductase | curcumin + hydron + NADPH(4-) => dihydrocurcumin + NADP(3-) | cytosol | - | GABKBJOC_05451 | -
NADPH-dependent dihydrocurcumin reductase | dihydrocurcumin + hydron + NADPH(4-) => NADP(3-) + tetrahydrocurcumin | cytosol | - | GABKBJOC_05451 | -
3-sulfolactaldehyde reductase | hydron + NADH(2-) + 3-sulfolactaldehyde(1-) => 3-sulfopropanediol(1-) + NAD(1-) | cytosol | - | GABKBJOC_02213 | -
myo-Inositol:oxygen oxidoreductase | myo-inositol + dioxygen <=> D-glucopyranuronate + H2O + hydron | cytosol | 1.13.99.1 | GABKBJOC_02075 | -
ring 1,2-phenylacetyl-CoA epoxidase (NADPH) | hydron + NADPH(4-) + dioxygen + phenylacetyl-CoA(4-) => H2O + NADP(3-) + 2-(1,2-epoxy-1,2-dihydrophenyl)acetyl-CoA(4-) | cytosol | - | GABKBJOC_05398 and GABKBJOC_05395 and GABKBJOC_05399 and GABKBJOC_05396 and GABKBJOC_05397 | -
ring 1,2-epoxyphenylacetyl-CoA isomerase (oxepin-CoA forming) | 2-(1,2-epoxy-1,2-dihydrophenyl)acetyl-CoA(4-) <=> 2-oxepin-2(3H)-ylideneacetyl-CoA(4-) | cytosol | - | GABKBJOC_05401 | -
2-dehydro-3-deoxy-D-arabinonate Aldolase | 2-dehydro-3-deoxy-D-arabinonate <=> (Z)-1,2-ethenediol + pyruvate | cytosol | - | GAP | -
Methylmalonyl-CoA mutase | succinyl-CoA(5-) => (S)-methylmalonyl-CoA(5-) | cytosol | - | GABKBJOC_01402 | -
acetyl-CoA:acetoacetyl-CoA transferase | acetoacetate + acetyl-CoA(4-) => acetoacetyl-CoA(4-) + acetate | cytosol | 2.8.3.8, 2.8.3.9 | GABKBJOC_05202 | -
Acetyl-CoA:hexanoate-CoA transferase | acetyl-CoA(4-) + hexanoate => acetate + hexanoyl-CoA(4-) | cytosol | 2.8.3.8 | GAP | -
glucuronate isomerase (D-galacturonate) | aldehydo-D-galacturonate <=> D-tagaturonate | cytosol | 5.3.1.12 | GABKBJOC_01682 | -
2-hydroxy-6-ketonona-2,4-dienedioic acid hydrolase | H2O + 2-hydroxy-6-oxonona-2,4-dienedioate => hydron + 2-oxopent-4-enoate + succinate(2-) | cytosol | 3.7.1.14 | GABKBJOC_03568 | -
2-oxopent-4-enoate hydratase | H2O + 2-oxopent-4-enoate => (S)-4-hydroxy-2-oxopentanoate | cytosol | 4.2.1.80 | GABKBJOC_03569 | -
4-hydroxy-2-oxopentanoate aldolase | (S)-4-hydroxy-2-oxopentanoate => acetaldehyde + pyruvate | cytosol | 4.1.2, 4.1.2.n4, 4.1.3.39 | GABKBJOC_03571 | -
2-hydroxy-6-ketononotrienedioate hydrolase | H2O + 2-hydroxy-6-oxonona-2,4,7-trienedioate => fumarate(2-) + hydron + 2-oxopent-4-enoate | cytosol | 3.7.1.14 | GABKBJOC_03568 | -
trehalose-6-phosphate hydrolase | H2O + alpha,alpha-trehalose 6-phosphate(2-) => D-glucopyranose 6-phosphate(2-) + D-glucopyranose | cytosol | 3.2.1.122, 3.2.1.93 | GABKBJOC_02966 | -
Fructoselysine phosphate deglycase | fructoselysine 6-phosphate(1-) + H2O <=> D-glucopyranose 6-phosphate(2-) + L-lysinium(1+) | cytosol | - | GABKBJOC_01957 | -
trehalose-phosphatase | H2O + alpha,alpha-trehalose 6-phosphate(2-) => phosphate + alpha,alpha-trehalose | cytosol | 3.1.3.12 | GABKBJOC_00143 | -
alpha,alpha-trehalase | H2O + alpha,alpha-trehalose => 2 D-glucopyranose | cytosol | 3.2.1.28 | GABKBJOC_02109 | -
UDPglucose 4-epimerase | UDP-alpha-D-glucose(2-) <=> UDP-alpha-D-galactose(2-) | cytosol | 5.1.3.2 | GABKBJOC_04027 | -
hexokinase (D-mannose:ATP) | ATP(4-) + D-mannopyranose => ADP(3-) + hydron + alpha-D-mannose 6-phosphate(2-) | cytosol | 2.7.1.1, 2.7.1.7 | - | -
phosphomannomutase | alpha-D-mannose 1-phosphate(2-) <=> alpha-D-mannose 6-phosphate(2-) | cytosol | 5.4.2.8 | GABKBJOC_00299 | -
mannose 6-phosphate phosphatase | H2O + alpha-D-mannose 6-phosphate(2-) => D-mannopyranose + phosphate | cytosol | - | GABKBJOC_04177 or GABKBJOC_05169 or GABKBJOC_02404 or GABKBJOC_02270 | -
L-ribulokinase (L-ribulose) | ATP(4-) + L-ribulose => ADP(3-) + hydron + L-ribulose 5-phosphate(2-) | cytosol | 2.7.1.16 | GABKBJOC_03226 | -
2-dehydro-3-deoxygluconokinase | 2-dehydro-3-deoxy-D-gluconate + ATP(4-) => 2-dehydro-3-deoxy-6-phosphonato-D-gluconate(3-) + ADP(3-) + hydron | cytosol | 2.7.1.178, 2.7.1.45 | GABKBJOC_02116 | -
fructose-1-phosphate kinase | ATP(4-) + beta-D-fructofuranose 1-phosphate(2-) => ADP(3-) + beta-D-fructofuranose 1,6-bisphosphate(4-) + hydron | cytosol | 2.7.1.56 | GABKBJOC_00474 | -
L-fuculokinase | ATP(4-) + L-fuculose => ADP(3-) + L-fuculose 1-phosphate(2-) + hydron | cytosol | 2.7.1.51 | GABKBJOC_01263 | -
N-acetyl-D-mannosamine kinase | N-acetyl-D-mannosamine + ATP(4-) => N-acetyl-D-mannopyranosamine 6-phosphate(2-) + ADP(3-) + hydron | cytosol | 2.7.1.60 | GABKBJOC_01808 | -
N-acetylmannosamine 6-phosphate epimerase | N-acetyl-D-mannopyranosamine 6-phosphate(2-) <=> N-acetyl-D-glucosamine 6-phosphate(2-) | cytosol | 5.1.3.9 | GABKBJOC_01809 | -
N-acetylglucosamine-6-phosphate deacetylase | N-acetyl-D-glucosamine 6-phosphate(2-) + H2O => acetate + alpha-D-glucosamine 6-phosphate(1-) | cytosol | 3.5.1.25 | GABKBJOC_03945 | -
glucosamine-6-phosphate deaminase | alpha-D-glucosamine 6-phosphate(1-) + H2O => beta-D-fructofuranose 6-phosphate(2-) + ammonium | cytosol | 3.5.99.6 | GABKBJOC_03946 | -
2-dehydro-3-deoxygalactonokinase | 2-dehydro-3-deoxy-D-galactonate + ATP(4-) => 6-phosphonato-2-dehydro-3-deoxy-D-galactate(3-) + ADP(3-) + hydron | cytosol | 2.7.1.178, 2.7.1.58 | GABKBJOC_02407 | -
Fructoselysine Kinase | ATP(4-) + fructosyllysine(1+) => ADP(3-) + fructoselysine 6-phosphate(1-) + hydron | cytosol | - | GABKBJOC_01959 | -
ribose 1-phosphokinase | ATP(4-) + alpha-D-ribose 1-phosphate(2-) => ADP(3-) + hydron + alpha-D-ribose 1,5-bisphosphate(4-) | cytosol | - | - | -
ribose-1,5-bisphosphokinase | ATP(4-) + alpha-D-ribose 1,5-bisphosphate(4-) => ADP(3-) + 5-O-phosphonato-alpha-D-ribofuranosyl diphosphate(5-) | cytosol | 2.7.4.23 | GABKBJOC_02750 | -
rhamnulokinase | ATP(4-) + L-rhamnulose => ADP(3-) + hydron + L-rhamnulose 1-phosphate(2-) | cytosol | 2.7.1.5 | GABKBJOC_02184 | -
L-xylulokinase | ATP(4-) + L-xylulose => ADP(3-) + hydron + L-xylulose 5-phosphate(2-) | cytosol | 2.7.1.53 | GABKBJOC_03226 or GABKBJOC_02547 | -
6-deoxy-6-sulfofructose kinase | ATP(4-) + 6-deoxy-6-sulfo-D-fructofuranose(1-) => ADP(3-) + hydron + 6-deoxy-6-sulfo-D-fructofuranose 1-phosphate(3-) | cytosol | - | GABKBJOC_02212 | -
6-deoxy-6-sulfofructose-1-phosphate aldolase | 6-deoxy-6-sulfo-D-fructofuranose 1-phosphate(3-) => glycerone phosphate(2-) + 3-sulfolactaldehyde(1-) | cytosol | - | GABKBJOC_02214 | -
?-D-ribose 1-methylphosphonate 5-triphosphate synthase | ATP(4-) + methylphosphonate(1-) => adenine + alpha-D-ribose 1-methylphosphonate 5-triphosphate(5-) | cytosol | - | GABKBJOC_02752 and GABKBJOC_02756 and GABKBJOC_02755 and GABKBJOC_02757 | -
RPnTP hydrolase | H2O + alpha-D-ribose 1-methylphosphonate 5-triphosphate(5-) => hydron + diphosphate(3-) + alpha-D-ribose 1-methylphosphonate 5-phosphate(3-) | cytosol | - | GABKBJOC_02751 | -
carbon-phosphorous lyase | alpha-D-ribose 1-methylphosphonate 5-phosphate(3-) => methane + 5-phosphonato-alpha-D-ribose cyclic-1,2-phosphate(3-) | cytosol | - | GABKBJOC_02754 | -
5-phospho-?-D-ribosyl 1,2-cyclic phosphate phosphodiesterase | H2O + 5-phosphonato-alpha-D-ribose cyclic-1,2-phosphate(3-) => hydron + alpha-D-ribose 1,5-bisphosphate(4-) | cytosol | - | GABKBJOC_02748 | -
Allose kinase | aldehydo-D-allose + ATP(4-) => ADP(3-) + D-allose 6-phosphate(2-) + hydron | cytosol | 2.7.1.55 | GAP | -
Allose 6-phosphate isomerase | D-allose 6-phosphate(2-) <=> D-psicose 6-phosphate(2-) | cytosol | 5.3.1.6 | GAP | -
arabinose-5-phosphate isomerase | D-ribulose 5-phosphate(2-) <=> aldehydo-D-arabinose 5-phosphate(2-) | cytosol | 5.3.1.13 | GABKBJOC_01789 or GABKBJOC_01154 | -
L-rhamnose isomerase | L-rhamnopyranose <=> L-rhamnulose | cytosol | 5.3.1.14 | GABKBJOC_02185 | -
L(+)-tartrate dehydratase | L-tartrate(2-) => H2O + oxaloacetate(2-) | cytosol | 4.2.1.32 | GABKBJOC_01564 and GABKBJOC_01563 | -
D-mannonate hydrolyase | D-mannonate => 2-dehydro-3-deoxy-D-gluconate + H2O | cytosol | 4.2.1.8 | GABKBJOC_03069 | -
altronate hydrolase | D-altronate => 2-dehydro-3-deoxy-D-gluconate + H2O | cytosol | 4.2.1.7 | GABKBJOC_01681 | -
b-galactosidase | H2O + lactose => alpha-D-galactose + D-glucopyranose | cytosol | 3.2.1.108, 3.2.1.23 | GABKBJOC_03563 | -
xylose isomerase | D-xylopyranose <=> D-xylulose | cytosol | 5.3.1.5 | GABKBJOC_02562 | -
Phosphoglycolate phosphatase | 2-phosphonatoglycolate(3-) + H2O => glycolate + phosphate | cytosol | 3.1.3.18 | GABKBJOC_01970 | -
Glycolate oxidase | glycolate + ubiquinone-8 => glyoxylate + ubiquinol-8 | cytosol | - | GABKBJOC_01480 and GABKBJOC_01479 and GABKBJOC_01477 | -
Glycolate oxidase | glycolate + menaquinone-8 => glyoxylate + menaquinol-8 | cytosol | - | GABKBJOC_01480 and GABKBJOC_01479 and GABKBJOC_01477 | -
Glycolate oxidase | 2-demethylmenaquinone-8 + glycolate => 2-demethylmenaquinol-8 + glyoxylate | cytosol | - | GABKBJOC_01480 and GABKBJOC_01479 and GABKBJOC_01477 | -
adenosine hydrolase | adenosine + H2O => adenine + D-ribofuranose | cytosol | 3.2.2.1, 3.2.2.7, 3.2.2.8 | GABKBJOC_03191 | -
L-arabinose isomerase | aldehydo-L-arabinose <=> L-ribulose | cytosol | 5.3.1.4, 5.3.1.5 | GABKBJOC_03225 | -
L-fucose isomerase | alpha-L-fucose <=> L-fuculose | cytosol | 5.3.1.3 | GABKBJOC_01262 | -
2-O-alpha-mannosyl-6-phosphate-D-glycerate hydrolase | H2O + 2-O-(6-phospho-alpha-D-mannosyl)-D-glycerate => D-glycerate + alpha-D-mannose 6-phosphate(2-) | cytosol | 3.2.1.170 | GABKBJOC_03999 | -
N-acetylmuramate 6-phosphate hydrolase | N-acetyl-beta-muramate 6-phosphate + H2O => N-acetyl-D-glucosamine 6-phosphate(2-) + (R)-lactate | cytosol | 4.2.1.126 | GABKBJOC_00894 | -
Cytidine hydrolase | cytidine + H2O => cytosine + D-ribofuranose | cytosol | 3.2.2.3, 3.2.2.8 | GABKBJOC_00468 or GABKBJOC_03923 or GABKBJOC_03191 | -
Taurine dioxygenase | 2-oxoglutarate(2-) + dioxygen + taurine => ammonioacetaldehyde + CO2 + hydron + sulfite + succinate(2-) | cytosol | 1.14.11.17 | GABKBJOC_03583 | -
phosphopentomutase 2 (deoxyribose) | 2-deoxy-alpha-D-ribose 1-phosphate(2-) <=> 2-deoxy-D-ribofuranose 5-phosphate(2-) | cytosol | 5.4.2.7 | GABKBJOC_03145 | -
deoxyribose-phosphate aldolase | 2-deoxy-D-ribofuranose 5-phosphate(2-) => acetaldehyde + glyceraldehyde 3-phosphate(2-) | cytosol | 4.1.2.4 | GABKBJOC_03143 | -
N-Acetylneuraminate lyase | N-acetyl-beta-neuraminate => N-acetyl-D-mannosamine + pyruvate | cytosol | 4.1.3.3 | GABKBJOC_01811 | -
glucarate dehydratase | D-glucarate(2-) => 5-dehydro-4-deoxy-D-glucarate(2-) + H2O | cytosol | 4.2.1.40 | GABKBJOC_01248 or GABKBJOC_01247 | -
5-dehydro-4-deoxyglucarate aldolase | 5-dehydro-4-deoxy-D-glucarate(2-) => 2-hydroxy-3-oxopropanoate + pyruvate | cytosol | 4.1.2.20 | GABKBJOC_01715 | -
hydroxypyruvate isomerase | 3-hydroxypyruvate <=> 2-hydroxy-3-oxopropanoate | cytosol | 5.3.1.22 | GABKBJOC_03724 | -
Arbutin 6-phosphate glucohydrolase | arbutin 6-phosphate(2-) + H2O => D-glucopyranose 6-phosphate(2-) + hydroquinone | cytosol | 3.2.1.86 | GABKBJOC_01387 or GABKBJOC_02381 or GABKBJOC_01162 | -
Phytase (periplasm) | 6 H2O + myo-inositol hexakisphosphate(12-) => myo-inositol + 6 phosphate | periplasm | - | GABKBJOC_04483 | -
alpha,alpha-trehalase (periplasm) | H2O + alpha,alpha-trehalose => 2 D-glucopyranose | periplasm | 3.2.1.28 | GABKBJOC_04756 | -
Lyxose isomerase | L-lyxopyranose => L-xylulose | cytosol | 5.3.1.- | GABKBJOC_02185 | -
aldose-1-epimerase | beta-D-galactose => alpha-D-galactose | periplasm | 5.1.3.3 | GABKBJOC_04024 | -
UDPgalactose pyrophosphohydrolase | H2O + UDP-alpha-D-galactose(2-) => alpha-D-galactose 1-phosphate(2-) + 2 hydron + uridine 5'-monophosphate(2-) | periplasm | 3.6.1.45 | GABKBJOC_03700 | -
D-galactose 1-phosphatase | alpha-D-galactose 1-phosphate(2-) + H2O => alpha-D-galactose + phosphate | periplasm | 3.1.3.94 | GABKBJOC_04503 | -
UDP-N-acetyl-D-glucosamine pyrophosphohydrolase (periplasm) | H2O + UDP-N-acetyl-alpha-D-glucosamine(2-) => N-acetyl-alpha-D-glucosamine 1-phosphate(2-) + 2 hydron + uridine 5'-monophosphate(2-) | periplasm | 3.6.1.45 | GABKBJOC_03700 | -
N-acetyl-D-glucosamine 1-phosphatase (periplasm) | N-acetyl-alpha-D-glucosamine 1-phosphate(2-) + H2O => N-acetyl-D-glucosamine + phosphate | periplasm | 3.1.3.10 | - | -
UDP-N-acetyl-D-galactosamine pyrophosphohydrolase (periplasm) | H2O + UDP-N-acetyl-alpha-D-galactosamine(2-) => N-acetyl-alpha-D-galactosamine 1-phosphate(2-) + 2 hydron + uridine 5'-monophosphate(2-) | periplasm | 3.6.1.45 | GABKBJOC_03700 | -
N-acetyl-D-galactosamine 1-phosphatase (periplasm) | N-acetyl-alpha-D-galactosamine 1-phosphate(2-) + H2O => N-acetyl-alpha-D-galactosamine + phosphate | periplasm | 3.1.3.10 | - | -
UDP-D-glucuronate pyrophosphohydrolase (periplasm) | H2O + UDP-alpha-D-glucuronate(3-) => 1-phosphonato-alpha-D-glucuronate(3-) + 2 hydron + uridine 5'-monophosphate(2-) | periplasm | - | GABKBJOC_03700 | -
Glucuronate 1-phosphate phosphatase (periplasm) | 1-phosphonato-alpha-D-glucuronate(3-) + H2O => D-glucopyranuronate + phosphate | periplasm | - | - | -
b-galactosidase | H2O + lactose => alpha-D-galactose + D-glucopyranose | periplasm | 3.2.1.108, 3.2.1.23 | GABKBJOC_00439 | -
L-fucose isomerase | D-arabinopyranose <=> D-ribulose | cytosol | 5.3.1.3 | GABKBJOC_01262 | -
ribose 5-phosphate phosphatase | H2O + D-ribofuranose 5-phosphate(2-) => phosphate + D-ribofuranose | periplasm | - | GABKBJOC_02714 or GABKBJOC_03603 | -
Uridine hydrolase | H2O + uridine => D-ribofuranose + uracil | cytosol | 3.2.2.3 | GABKBJOC_00468 or GABKBJOC_03923 or GABKBJOC_03191 | -
galactarate dehydratase | galactarate(2-) => 5-dehydro-4-deoxy-D-glucarate(2-) + H2O | cytosol | 4.2.1.42 | GABKBJOC_01717 | -
glycerol 2-phosphate phosphatase (periplasmic) | glycerol 2-phosphate(2-) + H2O => glycerol + phosphate | periplasm | 3.1.3.19 | GABKBJOC_02714 or GABKBJOC_03603 | -
UDPglucose pyrophosphohydrolase | H2O + UDP-alpha-D-glucose(2-) => D-glucopyranose 1-phosphate(2-) + 2 hydron + uridine 5'-monophosphate(2-) | periplasm | 3.6.1.45, 3.6.1.8, 3.6.1.9 | GABKBJOC_03700 | -
galactonate dehydratase | D-galactonate => 2-dehydro-3-deoxy-D-galactonate + H2O | cytosol | 4.2.1.140, 4.2.1.6 | GABKBJOC_02409 | -
2-deoxyglucose-6-phosphatase | 2-deoxy-D-glucopyranose 6-phosphate(2-) + H2O => 2-deoxy-D-glucopyranose + phosphate | cytosol | 3.1.3.68 | GABKBJOC_02270 or GABKBJOC_05169 or GABKBJOC_00675 or GABKBJOC_03667 | -
6-phospho-beta-glucosidase | 6-phosphonato-beta-D-glucosyl-(1->4)-D-glucose(2-) + H2O => D-glucopyranose 6-phosphate(2-) + D-glucopyranose | cytosol | - | GABKBJOC_05161 or GABKBJOC_01162 or GABKBJOC_02381 | -
D(-)-tartrate dehydratase | D-tartrate(2-) => H2O + oxaloacetate(2-) | cytosol | 4.2.1.81 | GABKBJOC_02778 | -
fructoselysine 3-epimerase | psicosyllysine(1+) <=> fructosyllysine(1+) | cytosol | - | GABKBJOC_01958 | -
cyclic bis(3->5')diguanylate phosphodiesterase | c-di-GMP(2-) + H2O => pGpG(3-) + hydron | cytosol | - | GABKBJOC_00966 or GABKBJOC_05490 or GABKBJOC_02115 or GABKBJOC_04932 or GABKBJOC_03531 | -
Phosphogluconate phosphatase | 6-phosphonatooxy-D-gluconate + H2O => D-gluconate + phosphate | cytosol | - | GABKBJOC_02387 or GABKBJOC_01135 | -
glycerol-2-phosphate phosphatase | glycerol 2-phosphate(2-) + H2O => glycerol + phosphate | cytosol | 3.1.3.19 | GABKBJOC_00997 | -
2-hydroxyethyldisulfide reductase | 2,2'-dithiodiethanol + 2 glutathionate(1-) => glutathione disulfide(2-) + 2 mercaptoethanol | cytosol | - | GABKBJOC_01498 or GABKBJOC_00684 | -
phenylhydantoinase | D-5-phenylhydantoin + H2O => N-carbamoyl-D-phenylglycine | cytosol | - | GABKBJOC_01359 | -
hydroxyphenylacetyl-CoA thioesterase | 3,4-dihydroxyphenylacetyl-CoA(4-) + H2O => (3,4-dihydroxyphenyl)acetate + coenzyme A(4-) + hydron | cytosol | - | GABKBJOC_05403 | -
chito-oligosaccharide mono-deacetylase | diacetylchitobiose-6'-phosphate(2-) + H2O => acetate + N'-monoacetylchitobiose-6'-phosphate(1-) | cytosol | - | GABKBJOC_05162 | -
monoacetylchitobiose-6-phosphate hydrolase | H2O + N'-monoacetylchitobiose-6'-phosphate(1-) => N-acetyl-D-glucosamine 6-phosphate(2-) + 2-ammonio-2-deoxy-D-glucopyranose | cytosol | - | GABKBJOC_05161 | -
erythrose-4-phosphate phosphatase | D-erythrose 4-phosphate(2-) + H2O => D-erythrose + phosphate | cytosol | - | GABKBJOC_04177 or GABKBJOC_00675 or GABKBJOC_01135 or GABKBJOC_02270 or GABKBJOC_05169 | -
Ribulose-5-Phosphate Phosphatase | H2O + D-ribulose 5-phosphate(2-) => phosphate + D-ribulose | cytosol | - | GABKBJOC_00675 | -
3-phosphohydroxypyruvate phosphatase | 3-phosphonatooxypyruvate(3-) + H2O => 3-hydroxypyruvate + phosphate | cytosol | - | GABKBJOC_05085 | -
sulfoquinovosidase | H2O + 3-(alpha-D-6-sulfoquinovosyl)-sn-glycerol(1-) => glycerol + 6-sulfo-alpha-D-quinovose(1-) | cytosol | - | GABKBJOC_02217 | -
sulfoquinovose isomerase | 6-sulfo-alpha-D-quinovose(1-) => 6-deoxy-6-sulfo-D-fructofuranose(1-) | cytosol | - | GABKBJOC_02215 | -
D-fructose 1-phosphate phosphatase | beta-D-fructofuranose 1-phosphate(2-) + H2O => beta-D-fructofuranose + phosphate | cytosol | - | GABKBJOC_01135 or GABKBJOC_00675 or GABKBJOC_04177 or GABKBJOC_02404 | -
D-xylonate dehydratase | D-xylonate <=> 2-dehydro-3-deoxy-D-arabinonate + H2O | cytosol | - | GAP | -
L-rhamnonate dehydratase | L-rhamnonate <=> H2O + 2-dehydro-3-deoxy-L-rhamnonate | cytosol | - | GAP | -

Genes: GABKBJOC_05287, GABKBJOC_03226, GABKBJOC_02563, GABKBJOC_02346, GABKBJOC_02163, GABKBJOC_03145, GABKBJOC_01789, GABKBJOC_01154, GABKBJOC_01480, GABKBJOC_01479, GABKBJOC_01477, GABKBJOC_03946, GABKBJOC_02538, GABKBJOC_01517, GABKBJOC_01511, GABKBJOC_03713, GABKBJOC_02990, GABKBJOC_02185, GABKBJOC_03224, GABKBJOC_02921, GABKBJOC_02544, GABKBJOC_01564, GABKBJOC_01563, GABKBJOC_01715, GABKBJOC_04026, GABKBJOC_03069, GABKBJOC_01681, GABKBJOC_01682, GABKBJOC_02116, GABKBJOC_02562, GABKBJOC_00299, GABKBJOC_04027, GABKBJOC_03563, GABKBJOC_02966, GABKBJOC_04177, GABKBJOC_03943, GABKBJOC_01006, GABKBJOC_01002, GABKBJOC_01004, GABKBJOC_01003, GABKBJOC_01005, GABKBJOC_03613, GABKBJOC_01259, GABKBJOC_05479, GABKBJOC_04801, GABKBJOC_02186, GABKBJOC_01151, GABKBJOC_00339, GABKBJOC_05202, GABKBJOC_01721, GABKBJOC_01728, GABKBJOC_00344, GABKBJOC_00345, GABKBJOC_05563, GABKBJOC_05529, GABKBJOC_01970, GABKBJOC_02574, GABKBJOC_04759, GABKBJOC_04757, GABKBJOC_00883, GABKBJOC_00882, GABKBJOC_04758, GABKBJOC_02408, GABKBJOC_03191, GABKBJOC_04525, GABKBJOC_03945, GABKBJOC_01135, GABKBJOC_03957, GABKBJOC_04965, GABKBJOC_00474, GABKBJOC_02919, GABKBJOC_02546, GABKBJOC_02920, GABKBJOC_02545, GABKBJOC_02552, GABKBJOC_00143, GABKBJOC_01518, GABKBJOC_03373, GABKBJOC_03225, GABKBJOC_02525, GABKBJOC_02514, GABKBJOC_01262, GABKBJOC_01263, GABKBJOC_01188, GABKBJOC_01260, GABKBJOC_02729, GABKBJOC_03555, GABKBJOC_03569, GABKBJOC_03571, GABKBJOC_03566, GABKBJOC_01405, GABKBJOC_02589, GABKBJOC_01808, GABKBJOC_03567, GABKBJOC_03552, GABKBJOC_03568, GABKBJOC_00679, GABKBJOC_03999, GABKBJOC_03733, GABKBJOC_01809, GABKBJOC_00894, GABKBJOC_00468, GABKBJOC_03923, GABKBJOC_03553, GABKBJOC_01707, GABKBJOC_03583, GABKBJOC_01811, GABKBJOC_01248, GABKBJOC_01247, GABKBJOC_05417, GABKBJOC_02407, GABKBJOC_01387, GABKBJOC_02381, GABKBJOC_01162, GABKBJOC_05405, GABKBJOC_04483, GABKBJOC_00142, GABKBJOC_03143, GABKBJOC_02109, GABKBJOC_04756, GABKBJOC_03679, GABKBJOC_05098, GABKBJOC_04945, GABKBJOC_01959, GABKBJOC_04947, GABKBJOC_04024, GABKBJOC_03700, GABKBJOC_00439, GABKBJOC_02714, GABKBJOC_03603, GABKBJOC_02750, GABKBJOC_04944, GABKBJOC_05169, GABKBJOC_02404, GABKBJOC_02270, GABKBJOC_02547, GABKBJOC_00675, GABKBJOC_01957, GABKBJOC_04503, GABKBJOC_03546, GABKBJOC_02184, GABKBJOC_01717, GABKBJOC_01404, GABKBJOC_03554, GABKBJOC_04025, GABKBJOC_02409, GABKBJOC_04948, GABKBJOC_03724, GABKBJOC_03667, GABKBJOC_03279, GABKBJOC_04271, GABKBJOC_04272, GABKBJOC_01043, GABKBJOC_01706, GABKBJOC_05161, GABKBJOC_02778, GABKBJOC_01958, GABKBJOC_00840, GABKBJOC_03118, GABKBJOC_00966, GABKBJOC_05490, GABKBJOC_02115, GABKBJOC_04932, GABKBJOC_03531, GABKBJOC_05401, GABKBJOC_05394, GABKBJOC_05400, GABKBJOC_05392, GABKBJOC_01402, GABKBJOC_02387, GABKBJOC_02215, GABKBJOC_02214, GABKBJOC_00997, GABKBJOC_01498, GABKBJOC_00684, GABKBJOC_05281, GABKBJOC_01359, GABKBJOC_05403, GABKBJOC_01838, GABKBJOC_05162, GABKBJOC_05451, GABKBJOC_00632, GABKBJOC_01308, GABKBJOC_02212, GABKBJOC_02213, GABKBJOC_02754, GABKBJOC_02075, GABKBJOC_05085, GABKBJOC_02217, GABKBJOC_02752, GABKBJOC_02756, GABKBJOC_02755, GABKBJOC_02757, GABKBJOC_02751, GABKBJOC_02748, GABKBJOC_00841, GABKBJOC_05398, GABKBJOC_05395, GABKBJOC_05399, GABKBJOC_05396, GABKBJOC_05397, GABKBJOC_05404, GABKBJOC_05402, GAP